O-glycan degradation in Escherichia coli DEC6D
Subsystem of AGORA2 Escherichia coli DEC6D, a genome-scale metabolic model of Escherichia coli DEC6D, version 2.01. It holds 5 reactions and 2 genes.

1. GD1b synthase (GD1BS)
   CMP-N-acetyl-beta-neuraminate(2-) + ganglioside GM1 <=> CMP + GD1b + H+  (cytosol)
   Genes: BC03_RS19265

2. GD2 synthase (GD2S)
   N-Acetyl-D-galactosaminyl-1,4-beta-N-acetylneuraminyl-2,3-alpha-D- galactosyl-1,4-beta-D-glucosylceramide + CMP-N-acetyl-beta-neuraminate(2-) <=> CMP + GD2 + H+  (cytosol)
   Genes: BC03_RS19265

3. GQ1 synthase (GQ1S)
   CMP-N-acetyl-beta-neuraminate(2-) + GT1a <=> CMP + GQ1 + H+  (cytosol)
   Genes: BC03_RS19265

4. GT1b synthase (GT1BS)
   CMP-N-acetyl-beta-neuraminate(2-) + N-acetylneuraminosyl-D-galactosyl-N-acetyl-D-galactosaminyl-(N-acetylneuraminosyl)-D-galactosyl-D-glucosylceramide dianion <=> CMP + GT1b + H+  (cytosol)
   Genes: BC03_RS19265

5. Sialidase, Cytosol (Neu2) (NEU23)
   GT1b + H2O => N-acetylneuraminate + GD1b  (cytosol)
   Genes: WP_000871504.1
   MetaNetX MNXR85310